Glutathione metabolism in Candidatus Kinetoplastibacterium galatii TCC219
Subsystem of Path2Models BMID000000142499, a genome-scale metabolic model of Candidatus Kinetoplastibacterium galatii TCC219. It holds 4 reactions and 4 genes.
The model assigns no subsystems; reactions are grouped by the KEGG pathway of their KEGG reaction, so a group may be only a fragment of its pathway. Arrows are two-way because the pipeline did not curate directions.

1. R04951, EC 3.4.11.1, 3.4.11.2, 3.4.11.23, 3.4.13.-
   H2O + R-S-Cysteinylglycine <=> S-alkyl-L-cysteine + glycine  (intracellular)
   Genes: ST1E_0691 or ST1E_0808

2. gamma-L-glutamyl-L-cysteine:glycine ligase (ADP-forming), EC 6.3.2.3
   H(+) + glutathione + ADP + phosphate <=> glycine + ATP + L-gamma-glutamyl-L-cysteinate(1-)  (intracellular)
   Genes: ST1E_0510

3. L-glutamate:L-cysteine gamma-ligase (ADP-forming), EC 6.3.2.2
   H(+) + L-gamma-glutamyl-L-cysteinate(1-) + ADP + phosphate <=> ATP + L-cysteine zwitterion + L-glutamate  (intracellular)
   Genes: ST1E_0303

4. L-cysteinylglycine dipeptidase, EC 3.4.11.1, 3.4.11.2, 3.4.11.23, 3.4.13.-, 3.4.13.18, 3.4.13.3
   H2O + L-cysteinylglycine <=> glycine + L-cysteine zwitterion  (intracellular)
   Genes: ST1E_0691 or ST1E_0808

Genes: ST1E_0691, ST1E_0808, ST1E_0510, ST1E_0303